1316412.3 (emmamglass/Bacterial_Pathogens_GENRE_Database): Glucosinolate biosynthesis
Organism: Streptococcus sp. HSISS3
6 reactions and 1 gene.
The model file names no subsystems; reactions are grouped by the subsystem or pathway that their identifiers have in BiGG, VMH, KEGG or MetaCyc, so a group may be only a fragment of its pathway.
Identifiers like ste:STER_1168 are KEGG genes, often of other species, which seem to stand in for this genome's matching genes.

reaction | equation | compartment | EC | gene rule | PMID
2-(2'-methylthio)ethylmalate hydroxymutase | 2-(2'-Methylthio)ethylmalate ⇌ 3-(2'-Methylthio)ethylmalate | cytosol | 5.4.4.- | ste:STER_1168 | -
2-(3'-methylthio)heptylmalate hydroxymutase | 2-(7'-Methylthio)heptylmalate ⇌ 3-(7'-Methylthio)heptylmalate | cytosol | 5.4.4.- | ste:STER_1168 | -
2-(3'-methylthio)butylmalate hydroxymutase | 2-(4'-Methylthio)butylmalate ⇌ 3-(4'-Methylthio)butylmalate | cytosol | 5.4.4.- | ste:STER_1168 | -
2-(3'-methylthio)pentylmalate hydroxymutase | 2-(5'-Methylthio)pentylmalate ⇌ 3-(5'-Methylthio)pentylmalate | cytosol | 5.4.4.- | ste:STER_1168 | -
2-(3'-methylthio)hexylmalate hydroxymutase | 2-(6'-Methylthio)hexylmalate ⇌ 3-(6'-Methylthio)hexylmalate | cytosol | 5.4.4.- | ste:STER_1168 | -
2-(3'-methylthio)propylmalate hydroxymutase | 2-(3'-Methylthio)propylmalate ⇌ 3-(3'-Methylthio)propylmalate | cytosol | 5.4.4.- | ste:STER_1168 | -